Alcanivorax-pacificus (paromita98/RECONSTRUCTION-OF-GENOME-SCALE-METABOLIC-MODEL): heme b biosynthesis IV (Gram-positive bacteria)
Organism: Isoalcanivorax pacificus
3 reactions and 2 genes.

1. Uroporphyrinogen-III carboxy-lyase, EC 4.1.1.37
   4 H+ + UroporphyrinogenIII -> 4 CO2 + CoproporphyrinogenIII  (cytosol)
   Genes: NZ_CP004387_1_363109_364149
   KEGG R03197; MetaNetX MNXR105140

2. Uroporphyrinogen I carboxy-lyase, EC 4.1.1.37
   4 H+ + UroporphyrinogenI -> 4 CO2 + CoproporphyrinogenI  (cytosol)
   Genes: NZ_CP004387_1_363109_364149
   KEGG R04972; MetaNetX MNXR105141

3. coproporphyrin ferrochelatase, EC 4.99.1.9
   Fe2+ + Coproporphyrin III -> 2 H+ + Fe-coproporphyrin III  (cytosol)
   Genes: NZ_CP004387_1_462174_461200

Genes: NZ_CP004387_1_363109_364149, NZ_CP004387_1_462174_461200